One subsystem of filtered-Reactions.tbl (DriesClose/Validation-PaRMMoSaHN), a genome-scale metabolic model of an organism or community that the file does not name: 7 reactions and 3 genes.

1. D-glucose-6-phosphate aldose-ketose-isomerase, EC 5.3.1.9
   D-glucose-6-phosphate <=> D-fructose-6-phosphate  (cytosol)
   Genes: KMAKEL_10555
   KEGG R00771; MetaNetX MNXR106678

2. L-glutamine:D-fructose-6-phosphate isomerase (deaminating), EC 2.6.1.16, 5.3.1.19
   L-Glutamine + D-fructose-6-phosphate <=> L-Glutamate + D-Glucosamine phosphate  (cytosol)
   Genes: KMAKEL_20590
   KEGG R00768; MetaNetX MNXR106675

3. L-glutamine:D-fructose-6-phosphate isomerase (deaminating), EC 2.6.1.16, 5.3.1.19
   L-Glutamine + 6-O-phosphonato-beta-D-fructofuranose <=> L-Glutamate + D-Glucosamine phosphate  (cytosol)
   Genes: KMAKEL_20590

4. D-Glucosamine 1-phosphate 1,6-phosphomutase, EC 5.4.2.10
   D-Glucosamine1-phosphate <=> D-Glucosamine phosphate  (cytosol)
   Genes: KMAKEL_12635
   KEGG R02060; MetaNetX MNXR102526

5. beta-D-Glucose 6-phosphate ketol-isomerase, EC 5.3.1.9
   beta-D-Glucose 6-phosphate <=> D-fructose-6-phosphate  (cytosol)
   Genes: KMAKEL_10555

6. alpha-D-Glucose 6-phosphate ketol-isomerase, EC 5.3.1.9
   D-glucose-6-phosphate <=> beta-D-Glucose 6-phosphate  (cytosol)
   Genes: KMAKEL_10555

7. alpha-D-Glucose 6-phosphate ketol-isomerase, EC 5.3.1.9
   6-O-phosphonato-alpha-D-glucopyranose <=> 6-O-phosphonato-beta-D-fructofuranose  (cytosol)
   Genes: KMAKEL_10555

Genes: KMAKEL_20590, KMAKEL_10555, KMAKEL_12635

Subsystem: UDP-N-acetyl-D-glucosamine biosynthesis I